Cardiolipin Biosynthesis CL(i-14:0/i-15:0/a-15:0/i-18:0)[rac] (PW538556)

Organism: Mus musculus
Category: Metabolic
Propagated by homology from PW449872

Summary
Cardiolipin (CL) is an important component of the inner mitochondrial membrane where it constitutes about 20% of the total lipid composition. It is essential for the optimal function of numerous enzymes that are involved in mitochondrial energy metabolism (Wikipedia). Cardiolipin biosynthesis occurs mainly in the mitochondria, but there also exists an alternative synthesis route for CDP-diacylglycerol that takes place in the endoplasmic reticulum. This second route may supplement this pathway. All membrane-localized enzymes are coloured dark green in the image. First, dihydroxyacetone phosphate (or glycerone phosphate) from glycolysis is used by the cytosolic enzyme glycerol-3-phosphate dehydrogenase [NAD(+)] to synthesize sn-glycerol 3-phosphate. Second, the mitochondrial outer membrane enzyme glycerol-3-phosphate acyltransferase esterifies an acyl-group to the sn-1 position of sn-glycerol 3-phosphate to form 1-acyl-sn-glycerol 3-phosphate (lysophosphatidic acid or LPA). Third, the enzyme 1-acyl-sn-glycerol-3-phosphate acyltransferase converts LPA into phosphatidic acid (PA or 1,2-diacyl-sn-glycerol 3-phosphate) by esterifying an acyl-group to the sn-2 position of the glycerol backbone. PA is then transferred to the inner mitochondrial membrane to continue cardiolipin synthesis. Fourth, magnesium-dependent phosphatidate cytidylyltransferase catalyzes the conversion of PA into CDP-diacylglycerol. Fifth, CDP-diacylglycerol--glycerol-3-phosphate 3-phosphatidyltransferase synthesizes phosphatidylglycerophosphate (PGP). Sixth, phosphatidylglycerophosphatase and protein-tyrosine phosphatase dephosphorylates PGP to form phosphatidylglycerol (PG). Last, cardiolipin synthase catalyzes the synthesis of cardiolipin by transferring a phosphatidyl group from a second CDP-diacylglycerol to PG. It requires a divalent metal cation cofactor.

Proteins
Glycerol-3-phosphate dehydrogenase [NAD(+)], cytoplasmic (Gpd1, P13707); Glycerol-3-phosphate dehydrogenase [NAD(+)], cytoplasmic (Gpd1, Q5DTS5); 1-Acyl-sn-glycerol-3-phosphate acyltransferase epsilon (Agpat5, Q9D1E8); 1-acyl-sn-glycerol-3-phosphate acyltransferase epsilon (Agpat5, Q8CGN6); Phosphatidate cytidylyltransferase 2 (Cds2, Q99L43); Phosphatidate cytidylyltransferase 2 (Cds2, Q6NSU1); CDP-diacylglycerol--glycerol-3-phosphate 3-phosphatidyltransferase, mitochondrial (Pgs1, Q8BHF7); CDP-diacylglycerol--glycerol-3-phosphate 3-phosphatidyltransferase, mitochondrial (Pgs1, Q8R4R7); Phosphatidylglycerophosphatase and protein-tyrosine phosphatase 1 (Ptpmt1, Q66GT5); Phosphatidylglycerophosphatase and protein-tyrosine phosphatase 1 (Ptpmt1, Q9D622); Glycerol-3-phosphate acyltransferase; Cardiolipin synthase

Genes in the diagram
Gpam, Crls1

Metabolites
CDP-DG(a-15:0/i-18:0); CDP-DG(i-14:0/i-15:0); Coenzyme A; Cytidine monophosphate; Cytidine triphosphate; Dihydroxyacetone phosphate; Glycerol 3-phosphate; Hydrogen Ion; Isopentadecanoyl-CoA; Isotetradecanoyl-CoA; LysoPA(i-14:0/0:0); NAD; NADH; PA(i-14:0/i-15:0); PG(16:0/16:0); PGP(i-14:0/i-15:0); Phosphate; Pyrophosphate; Water

Reactions among these elements
1. Dihydroxyacetone phosphate + NADH => Glycerol 3-phosphate + NAD; catalyst: Glycerol-3-phosphate dehydrogenase [NAD(+)], cytoplasmic (Gpd1)
2. Isotetradecanoyl-CoA + Glycerol 3-phosphate => Coenzyme A + LysoPA(i-14:0/0:0); catalyst: Glycerol-3-phosphate acyltransferase
3. LysoPA(i-14:0/0:0) + Isopentadecanoyl-CoA => PA(i-14:0/i-15:0) + Coenzyme A; catalyst: 1-Acyl-sn-glycerol-3-phosphate acyltransferase epsilon
4. Cytidine triphosphate + PA(i-14:0/i-15:0) => Pyrophosphate + CDP-DG(i-14:0/i-15:0); catalyst: Phosphatidate cytidylyltransferase 2
5. CDP-DG(i-14:0/i-15:0) + Glycerol 3-phosphate => PGP(i-14:0/i-15:0) + Cytidine monophosphate; catalyst: CDP-diacylglycerol--glycerol-3-phosphate 3-phosphatidyltransferase, mitochondrial